One subsystem of Generated by homology with MetaCyc database (JunGeng/Microbiota-D3), a genome-scale metabolic model of Veillonella parvula DSM 2008: 8 reactions and 6 genes.

1. fructose-1,6-bisphosphatase;fructose 1,6-bisphosphatase;fructose-1,6-biphosphate phosphatase, EC 3.1.3.11
   beta-D-fructose 1,6-bisphosphate + H2O → beta-D-fructofuranose 6-phosphate + phosphate  (system)
   Genes: glpX

2. transketolase;D-fructose 6-phosphate:D-glyceraldehyde-3-phosphate glycolaldehydetransferase, EC 2.2.1.1
   D-erythrose 4-phosphate + D-xylulose 5-phosphate ⇌ beta-D-fructofuranose 6-phosphate + D-glyceraldehyde 3-phosphate  (system)
   Genes: CKV63_RS04095

3. transketolase;sedoheptulose-7-phosphate:D-glyceraldehyde-3-phosphate glycoaldehyde transferase, EC 2.2.1.1
   Sedoheptulose7-phosphate + D-glyceraldehyde 3-phosphate ⇌ ribose-5-phosphate + D-xylulose 5-phosphate  (system)
   Genes: CKV63_RS04095

4. ribose-5-phosphate isomerase;ribose-5-phosphate isomerase A;ribose 5-phosphate isomerase, EC 5.3.1.6
   ribose-5-phosphate ⇌ D-ribulose 5-phosphate  (system)
   Genes: rpiB

5. ribulose-phosphate 3-epimerase;ribulose phosphate 3-epimerase;pentose-5-phosphate 3-epimerase, EC 5.1.3.1
   D-ribulose 5-phosphate ⇌ D-xylulose 5-phosphate  (system)
   Genes: rpe

6. triose phosphate isomerase;D-glyceraldehyde-3-phosphate aldose-ketose-isomerase;triosephosphate isomerase;triose-phosphate isomerase, EC 5.3.1.1
   D-glyceraldehyde 3-phosphate ⇌ glycerone phosphate  (system)
   Genes: tpiA or CKV63_RS05550

7. phosphoglycerate kinase;3-phosphoglycerate kinase, EC 2.7.2.3
   ATP + 3-phospho-D-glycerate ⇌ ADP + 3-phospho-D-glyceroyl-phosphate  (system)
   Genes: CKV63_RS05550

8. sedoheptulose bisphosphatase, EC 3.1.3.37
   D-sedoheptulose 1,7-bisphosphate + H2O → Sedoheptulose7-phosphate + phosphate  (system)
   Genes: glpX

Subsystem: Calvin-Benson-Bassham cycle